# Fatty acid degradation - Streptococcus suis T15
KEGG pathway ssui00071
Organism: Streptococcus suis T15 (Prokaryotes > Bacteria > Bacilli > Streptococcus)
Derived from the reference map by orthology, which does not show that the pathway is active here.
Class: Metabolism > Lipid metabolism

Reactions:
* 3-Oxohexanoyl-CoA <=> Butanoyl-CoA + Acetyl-CoA. Acetyl-CoA + Butanoyl-CoA <=> CoA + 3-Oxohexanoyl-CoA (R01177, EC 2.3.1.9). Catalysed by acetyl-CoA C-acetyltransferase: atoB (T15_1653).
* Acetoacetyl-CoA <=> Acetyl-CoA. 2 Acetyl-CoA <=> CoA + Acetoacetyl-CoA (R00238, EC 2.3.1.9). Catalysed by acetyl-CoA C-acetyltransferase: atoB.
* Primary alcohol <=> Aldehyde. Primary alcohol + NAD+ <=> Aldehyde + NADH + H+ (R00623, EC 1.1.1.1). Catalysed by acetaldehyde dehydrogenase / alcohol dehydrogenase: adhE (T15_0271); alcohol dehydrogenase, propanol-preferring: adhP (T15_0270).

Compounds on the reference map, across all species:
CoA; Acetyl-CoA; Aldehyde; Butanoyl-CoA; Palmitoyl-CoA; Fatty acid; Primary alcohol; Acyl-carrier protein; Hexadecanoic acid; Acetoacetyl-CoA; Reduced rubredoxin; Oxidized rubredoxin; Glutarate; Hexadecanal; Glutaryl-CoA; Long-chain fatty acid; 1-Hexadecanol; Crotonoyl-CoA; (S)-3-Hydroxybutanoyl-CoA; Alkane; Lauroyl-CoA; Octanoyl-CoA; Tetradecanoyl-CoA; L-Palmitoylcarnitine; 2-trans-Dodecenoyl-CoA; omega-Hydroxy fatty acid; (R)-3-Hydroxybutanoyl-CoA; alpha-Hydroxy fatty acid; (S)-3-Hydroxyhexadecanoyl-CoA; 3-Oxopalmitoyl-CoA; (S)-3-Hydroxytetradecanoyl-CoA; 3-Oxotetradecanoyl-CoA; (S)-3-Hydroxydodecanoyl-CoA; 3-Oxododecanoyl-CoA; (S)-Hydroxydecanoyl-CoA; 3-Oxodecanoyl-CoA; (S)-3-Hydroxyoctanoyl-CoA; 3-Oxooctanoyl-CoA; (S)-Hydroxyhexanoyl-CoA; 3-Oxohexanoyl-CoA; Hexanoyl-CoA; trans-Hex-2-enoyl-CoA; trans-Hexadec-2-enoyl-CoA; trans-Tetradec-2-enoyl-CoA; Decanoyl-CoA; trans-Dec-2-enoyl-CoA; trans-Oct-2-enoyl-CoA; trans,cis-Lauro-2,6-dienoyl-CoA; cis,cis-3,6-Dodecadienoyl-CoA; Long-chain acyl-[acyl-carrier protein]

Related pathways:
* Citrate cycle (TCA cycle); Fatty acid biosynthesis; Glycerolipid metabolism; Glyoxylate and dicarboxylate metabolism; Butanoate metabolism
